One subsystem of 143393.0 (lanl/friendlyNets), a genome-scale metabolic model of [Eubacterium] sulci: 10 reactions and 6 genes.
The model file names no subsystems; reactions are grouped by the subsystem or pathway that their identifiers have in BiGG, VMH, KEGG or MetaCyc, so a group may be only a fragment of its pathway.

1. N-Succinyl-LL-2,6-diaminoheptanedioate amidohydrolase, EC 3.5.1.18
   N-Succinyl-L-2,6-diaminopimelate + H2O ⇌ Succinate + LL-2,6-Diaminopimelate  (cytosol)
   Genes: MBF1131050.1

2. LL-2,6-Diaminoheptanedioate 2-epimerase, EC 5.1.1.7
   LL-2,6-Diaminopimelate ⇌ meso-2,6-Diaminopimelate  (cytosol)
   Genes: MBF1130401.1

3. UDP-N-acetylmuramoyl-L-alanyl-D-glutamate:(L)-meso-2,6-diaminoheptanedioate gamma-ligase (ADP-forming), EC 6.3.2.13
   UDP-N-acetylmuramoyl-L-alanyl-D-glutamate + ATP + meso-2,6-Diaminopimelate → ADP + Phosphate + H+ + UDP-N-acetylmuramoyl-L-alanyl-D-gamma-glutamyl-meso-2-6-diaminopimelate  (cytosol)
   Genes: MBF1131590.1

4. UDP-N-acetylmuramoyl-L-alanyl-D-glutamyl-meso-2,6-diaminoheptanedioate:D-alanyl-D-alanine ligase(ADP-forming), EC 6.3.2.10, 6.3.2.15
   ATP + Ala-Ala + UDP-N-acetylmuramoyl-L-alanyl-D-gamma-glutamyl-meso-2-6-diaminopimelate → ADP + Phosphate + H+ + UDP-N-acetylmuramoyl-L-alanyl-D-glutamyl-6-carboxy-L-lysyl-D-alanyl- D-alanine  (cytosol)
   Genes: MBF1130889.1

5. meso-2,6-diaminoheptanedioate carboxy-lyase (L-lysine-forming), EC 4.1.1.20
   H+ + meso-2,6-Diaminopimelate → CO2 + L-Lysine  (cytosol)
   Genes: MBF1130402.1

6. N6-Acetyl-LL-2,6-diaminoheptanedioate amidohydrolase, EC 3.5.1.47
   N-acetyl-LL-2,6-diaminopimelate + H2O ⇌ Acetate + LL-2,6-Diaminopimelate  (cytosol)
   Genes: MBF1130816.1

7. rxn03012, EC 3.5.99.-
   L-2-Amino-6-oxopimelate → tetrahydrodipicolinate + H2O + H+  (cytosol)

8. Acetyl-CoA:L-2,3,4,5-tetrahydrodipicolinate N2-acetyltransferase, EC 2.3.1.89
   H2O + Acetyl-CoA + tetrahydrodipicolinate → CoA + L-2-Acetamido-6-oxopimelate  (cytosol)

9. Acetyl-L,L-diaminopimelate aminotransferase, EC 2.6.1.-
   L-2-Acetamido-6-oxopimelate + L-Glutamate → 2-Oxoglutarate + N-acetyl-LL-2,6-diaminopimelate  (cytosol)

10. 2,3,4,5-Tetrahydrodipicolinate:NADP+ oxidoreductase, EC 1.3.1.26
   NADPH + H+ + Dihydrodipicolinate → NADP + tetrahydrodipicolinate  (cytosol)

Genes: MBF1130401.1, MBF1130816.1, MBF1131590.1, MBF1130402.1, MBF1130889.1, MBF1131050.1

Subsystem: Lysine biosynthesis